One subsystem of AGORA2 Salmonella enterica subsp enterica serovar Enteritidis str CDC 2010K 1795, a genome-scale metabolic model of Salmonella enterica subsp enterica serovar Enteritidis str CDC 2010K 1795, version 2.01: 11 reactions and 2 genes.

- 5-Aminosalicylic Acid (Mesalamine) + Acetyl-CoA → N-Acetyl-5-Aminosalicylic Acid + CoA in the cytosol. 5-aminosalicylic acid acetylation, encoded by 886720.3.3521_48.peg.
- Chloramphenicol [periplasm] + H+ [cytosol] + NADPH [cytosol] ⇌ H2O [cytosol] + NADP+ [cytosol] + Nitrosochloramphenicol [periplasm]. Chloramphenicol Microbiota nitroreduction, periplasmatic, no gene assigned.
- 4 H+ [cytosol] + 0.5 O2 [cytosol] + Ubiquinol-8 [cytosol] → H2O [cytosol] + 4 H+ [periplasm] + Ubiquinone-8 [cytosol]. Cytochrome Cbb3 oxidase (Ubiquinol), periplasmatic, no gene assigned.
- Clonazepam [periplasm] + 3 H+ [cytosol] + 3 NADPH [cytosol] ⇌ 7-Aminoclonazepam [periplasm] + 2 H2O [cytosol] + 3 NADP+ [cytosol]. Clonazepam Microbiota nitroreduction, periplasmatic, no gene assigned.
- 5-Fluorocytosine + H2O + H+ → 5-Fluorouracil + Ammonium in the cytosol. Cytosine Deaminase (5-Fluorocytosine), encoded by 886720.3.2610.peg.
- ATP [cytosol] + H2O [cytosol] + potassium [periplasm] → ADP [cytosol] + H+ [periplasm] + potassium [cytosol] + phosphate [cytosol]. H+/K+ Gastric/Non-Gastric P-ATPase And ABC ATPase, periplasmatic (EC 3.6.3.10, 3.6.3.12), no gene assigned.
- Acetyl-CoA + Isoniazid ⇌ N-Acetylisoniazid + CoA in the cytosol. 5-aminosalicylic acid acetylation, encoded by 886720.3.3521_48.peg.
- 3 H+ [periplasm] + 3 NADPH [cytosol] + Nitrazepam, Benzalin, Neozepam [periplasm] ⇌ 7-Amino Nitrozepam [periplasm] + 2 H2O [periplasm] + 3 NADP+ [cytosol]. Nitrazepam Microbiota nitroreduction, periplasmatic, no gene assigned.
- 2-Demethylmenaquinol 8 [cytosol] + selenate [periplasm] → 2-Demethylmenaquinone 8 [cytosol] + H2O [periplasm] + selenite [periplasm]. Selenate reductase (2-demethylmenaquinone), periplasmatic, no gene assigned.
- Menaquinol 8 [cytosol] + selenate [periplasm] → H2O [periplasm] + Menaquinone 8 [cytosol] + selenite [periplasm]. Selenate reductase (Menaquinol), periplasmatic, no gene assigned.
- 2 H+ [periplasm] + NADH [cytosol] + NADP+ [cytosol] → 2 H+ [cytosol] + NAD+ [cytosol] + NADPH [cytosol]. NAD(P) transhydrogenase, periplasmatic (EC 1.6.1.1), no gene assigned.

Subsystem: Drug metabolism